N-acetylneuraminate and N-acetylmannosamine degradation II in an organism or community that the file does not name
Subsystem of 180_genome (pavan-kumar-s/community_modelling), a genome-scale metabolic model of an organism or community that the file does not name. It holds 3 reactions and 1 gene.

- N-Acetyl-D-glucosamine <=> N-Acetyl-D-mannosamine in the cytosol. N-acetyl-D-glucosamine 2-epimerase (EC 5.1.3.8), encoded by NODE_1_2226824_2224881. KEGG R01207; MetaNetX MNXR95247.
- N-Acetyl-beta-D-glucosamine <=> N-Acetyl-D-mannosamine in the cytosol. N-acetyl-D-glucosamine 2-epimerase (EC 5.1.3.8), encoded by NODE_1_2226824_2224881.
- N-Acyl-D-glucosamine <=> N-Acyl-D-mannosamine in the cytosol. N-Acyl-D-glucosamine 2-epimerase (EC 5.1.3.8), encoded by NODE_1_2226824_2224881. KEGG R02652; MetaNetX MNXR107644.